succinate to cytochrome c oxidase via plastocyanin in an organism or community that the file does not name
Subsystem of MAG4 (Sahak212/metabolic_models), a genome-scale metabolic model of an organism or community that the file does not name. It holds 6 reactions and 3 genes.

- Fumarate + Menaquinol 8 -> Succinate + Menaquinone 8 in the cytosol. fumarate reductase (EC 1.3.5.1), encoded by (contig_2_332101_333807 or contig_4_202055_200385) and contig_3_155249_153459.
- Succinate + Ubiquinone-8 -> Fumarate + Ubiquinol-8 in the cytosol. fumarate reductase complex (i.e. FRD, involved in anaerobic respiration, repressed in aerobic respiration) (EC 1.3.5.1), encoded by contig_2_332101_333807 or contig_4_202055_200385.
- Fumarate + 2-Demethylmenaquinol 8 -> Succinate + 2-Demethylmenaquinone 8 in the cytosol. fumarate reductase (EC 1.3.5.1), encoded by (contig_2_332101_333807 or contig_4_202055_200385) and contig_3_155249_153459.
- Succinate + Ubiquinone-6 -> Fumarate + Ubiquinol-6 in the cytosol. Succinic dehydrogenase (EC 1.3.5.1), encoded by contig_2_332101_333807 or contig_4_202055_200385.
- Fumarate [cytosol] + mql7 [extracellular space] <-> Succinate [cytosol] + Menaquinone 7 [extracellular space]. succinate dehydrogenase (menaquinol 7:0 proton) (EC 1.3.5.1), encoded by (contig_2_332101_333807 or contig_4_202055_200385) and contig_3_155249_153459.
- Fumarate [cytosol] + methymenaquinol 7 [extracellular space] -> Succinate [cytosol] + methylmenaquinone 7 [extracellular space]. succinate dehydrogenase (methylmenaquinol 7: 0proton) (EC 1.3.5.1), encoded by (contig_2_332101_333807 or contig_4_202055_200385) and contig_3_155249_153459.